One subsystem of Model Exported from COBRA Toolbox (danielriosgarza/hungerGamesModel), a genome-scale metabolic model of Bacteroides thetaiotaomicron VPI-5482: 29 reactions and 65 genes.

1. Chondroitin sulfate lyase ABC, CS_A, EC 4.2.2.20
   2 H2O + chondroitin sulfate A (GalNAc4S-GlcA) proteoglycan => 2 Dimer GalNAc4S-GlcA + Not degradable product CSABCPASE_A/B, Gal4S-Gal-Xyl-L-Ser-protein  (extracellular)
   Genes: BT_3331 and BT_3332 and BT_3348

2. chondro-4-sulfatase, EC 3.1.6.9
   H2O + Dimer GalNAc4S-GlcA => H+ + Sulfate + Dimer GalNAc-GlcA  (extracellular)
   Genes: (BT_0238 and BT_3095) or (BT_0238 and BT_3051) or (BT_0238 and BT_3177)

3. beta-glucuronidase/ chondroitinase, EC 3.2.1.31
   H2O + Dimer GalNAc-GlcA => N-Acetyl-D-galactosamine + D-Glucuronate  (extracellular)
   Genes: BT_3292 or BT_4151 or BT_3324 or BT_3350

4. Chondroitin sulfate lyase ABC, CS_B, EC 4.2.2.20
   2 H2O + chondroitin sulfate B / dermatan sulfate (IdoA2S-GalNAc4S) proteoglycan => Dimer GalNAc4S-GlcA + Dimer GalNAc4S-IdoA2S + Not degradable product CSABCPASE_A/B, Gal4S-Gal-Xyl-L-Ser-protein  (extracellular)
   Genes: BT_3331 and BT_3332 and BT_3348

5. chondro-4-sulfatase, EC 3.1.6.9
   H2O + Dimer GalNAc4S-IdoA2S => H+ + Sulfate + Dimer GalNAc-IdoA2S  (extracellular)
   Genes: (BT_0238 and BT_3095) or (BT_0238 and BT_3051) or (BT_0238 and BT_3177)

6. Iduronate 2-sulfatase, EC 3.1.6.13
   H2O + Dimer GalNAc-IdoA2S => H+ + Sulfate + Dimer GalNAc-IdoA  (extracellular)
   Genes: (BT_0238 and BT_0756) or (BT_0238 and BT_2914)

7. L-iduronidase, EC 3.2.1.76
   H2O + Dimer GalNAc-IdoA => N-Acetyl-D-galactosamine + L-Iduronate  (extracellular)

8. Chondroitin sulfate lyase ABC, CS_C, EC 4.2.2.20
   2 H2O + chondroitin sulfate C (GalNAc6S-GlcA) proteoglycan => 2 Dimer GalNAc6S-GlcA + Not degradable product CSABCPASE_C, Gal6S-Gal-Xyl-L-Ser-protein  (extracellular)
   Genes: BT_3331 and BT_3332 and BT_3348

9. chondro-6-sulfatase, EC 3.1.6.4
   H2O + Dimer GalNAc6S-GlcA => H+ + Sulfate + Dimer GalNAc-GlcA  (extracellular)
   Genes: (BT_0238 and BT_1622) or (BT_3057 and BT_0238) or (BT_4656 and BT_0238) or (BT_3486 and BT_0238)

10. beta-glucuronidase, hyaluronan degradation, EC 3.2.1.31
   H2O + hyaluronan => D-Glucuronate + hyaluronan degradation product 1  (extracellular)
   Genes: BT_3292 or BT_4151

11. beta-N-acetylhexosaminidase, hyaluronan degradation, EC 3.2.1.52
   H2O + hyaluronan degradation product 1 => N-Acetyl-D-glucosamine + hyaluronan biosynthesis, precursor 1  (extracellular)
   Genes: BT_4394 or BT_4395 or BT_4337 or BT_3598 or BT_1627 or BT_3868 or BT_0459 or BT_0460 or BT_0506 or BT_4681 or BT_1621 or BT_3178 or BT_0456 or BT_1051 or BT_2459

12. beta-glucuronidase, hyaluronan degradation, EC 3.2.1.31
   2 H2O + hyaluronan biosynthesis, precursor 1 => N-Acetyl-D-glucosamine + D-Glucuronate  (extracellular)
   Genes: BT_3292 or BT_4151

13. Heparin Lyase I, extracellular, EC 4.2.2.7
   2 H2O + heparan sulfate proteoglycan => 2 H+ + Glucosamine 2,6-sulfate + Product 1 HEPARL1_e, IdoA-GlcN2,6diS-GlcA-GlcN2,3,6triS + Product 2 HEPARL1_e, IdoA2S-GlcN2,6diS-IdoA2S-GlcNAc3S-GlcA-Gal-Gal-Xyl-L-Ser (protein)  (extracellular)
   Genes: BT_4675

14. N-sulfoglucosamine sulfohydrolase, heparin degradation, EC 3.10.1.1
   2 H2O + Glucosamine 2,6-sulfate => H+ + 2 Sulfate + D-Glucosamine  (extracellular)
   Genes: (BT_1624 and BT_0238) or (BT_3796 and BT_0238)

15. Iduronidase, heparin degradation, EC 3.2.1.76
   H2O + Product 1 HEPARL1_e, IdoA-GlcN2,6diS-GlcA-GlcN2,3,6triS => Product IDOURASE_HS1, GlcN2,6diS-GlcA-GlcN2,3,6triS + L-Iduronate  (extracellular)

16. N-acetylglucosamine-6-sulfatase, heparin degradation, EC 3.1.6.14
   2 H2O + Product IDOURASE_HS1, GlcN2,6diS-GlcA-GlcN2,3,6triS => 2 H+ + Product AS6TASE_HS1, GlcN2S-GlcA-GlcN2,3diS + 2 Sulfate  (extracellular)
   Genes: BT_4656 and BT_0238

17. N-acetylglucosamine-3-sulfatase, heparin degradation, EC 3.1.6.14
   H2O + Product AS6TASE_HS1, GlcN2S-GlcA-GlcN2,3diS => H+ + Product AS3TASE_HS1, GlcN2S-GlcA-GlcN2S + Sulfate  (extracellular)

18. N-sulfoglucosamine sulfohydrolase, heparin degradation, EC 3.10.1.1
   2 H2O + Product AS3TASE_HS1, GlcN2S-GlcA-GlcN2S => 2 H+ + 2 Sulfate + Product GAM2STASE_HS2, GlcN-GlcA-GlcN  (extracellular)
   Genes: (BT_1624 and BT_0238) or (BT_3796 and BT_0238)

19. Alpha-N-acetylglucosaminidase, heparin degradation, EC 3.2.1.50
   2 H2O + 2 H+ + Product GAM2STASE_HS2, GlcN-GlcA-GlcN => D-Glucuronate + 2 D-Glucosamine  (extracellular)
   Genes: BT_0438 or BT_3590 or BT_4359

20. Iduronate 2-sulfatase, heparin degradation, EC 3.1.6.13
   2 H2O + Product 2 HEPARL1_e, IdoA2S-GlcN2,6diS-IdoA2S-GlcNAc3S-GlcA-Gal-Gal-Xyl-L-Ser (protein) => 4 H+ + 2 Sulfate + Product IS2TASE_HS1, IdoA-GlcN2,6diS-IdoA-GlcNAc3S-GlcA-Gal-Gal-Xyl-L-Ser (protein)  (extracellular)
   Genes: (BT_0238 and BT_0756) or (BT_0238 and BT_2914)

21. Iduronidase, heparin degradation, EC 3.2.1.76
   H2O + Product IS2TASE_HS1, IdoA-GlcN2,6diS-IdoA-GlcNAc3S-GlcA-Gal-Gal-Xyl-L-Ser (protein) => Product IDOURASE_HS2, GlcN2,6diS-IdoA-GlcNAc3S-GlcA-Gal-Gal-Xyl-L-Ser (protein) + L-Iduronate  (extracellular)

22. N-acetylglucosamine-6-sulfatase, heparin degradation, EC 3.1.6.14
   H2O + Product IDOURASE_HS2, GlcN2,6diS-IdoA-GlcNAc3S-GlcA-Gal-Gal-Xyl-L-Ser (protein) => H+ + Sulfate + Product AS6TASE_HS2, GlcN2S-IdoA-GlcNAc3S-GlcA-Gal-Gal-Xyl-L-Ser (protein)  (extracellular)
   Genes: BT_4656 and BT_0238

23. N-acetylglucosamine-3-sulfatase, heparin degradation, EC 3.1.6.14
   H2O + Product AS6TASE_HS2, GlcN2S-IdoA-GlcNAc3S-GlcA-Gal-Gal-Xyl-L-Ser (protein) => H+ + Sulfate + Product AS3TASE_HS2, GlcN2S-IdoA-GlcNAc-GlcA-Gal-Gal-Xyl-L-Ser (protein)  (extracellular)

24. N-sulfoglucosamine sulfohydrolase, heparin degradation, EC 3.10.1.1
   H2O + Product AS3TASE_HS2, GlcN2S-IdoA-GlcNAc-GlcA-Gal-Gal-Xyl-L-Ser (protein) => H+ + Sulfate + Product GAM2STASE_HS3, GlcN-IdoA-GlcNAc-GlcA-Gal-Gal-Xyl-L-Ser (protein)  (extracellular)
   Genes: (BT_1624 and BT_0238) or (BT_3796 and BT_0238)

25. Alpha-N-acetylglucosaminidase, heparin degradation, EC 3.2.1.50
   H2O + H+ + Product GAM2STASE_HS3, GlcN-IdoA-GlcNAc-GlcA-Gal-Gal-Xyl-L-Ser (protein) => D-Glucosamine + Product GLCNACASE_HS2, GlcA-GlcNAc-IdoA-Gal-Gal-Xyl-L-Ser (protein)  (extracellular)
   Genes: BT_0438 or BT_3590 or BT_4359

26. Beta-glucuronidase, heparin degradation, EC 3.2.1.31
   H2O + Product GLCNACASE_HS2, GlcA-GlcNAc-IdoA-Gal-Gal-Xyl-L-Ser (protein) => D-Glucuronate + Product GLCAASE_HS, GlcNAc-IdoA-Gal-Gal-Xyl-L-Ser (protein)  (extracellular)
   Genes: BT_3292 or BT_4151

27. Alpha-N-acetylglucosaminidase, heparin degradation, EC 3.2.1.50
   H2O + Product GLCAASE_HS, GlcNAc-IdoA-Gal-Gal-Xyl-L-Ser (protein) => N-Acetyl-D-glucosamine + Product GLCNACASE_HS3, IdoA-Gal-Gal-Xyl-L-Ser (protein)  (extracellular)
   Genes: BT_0438 or BT_3590 or BT_4359

28. Iduronidase, heparin degradation, EC 3.2.1.76
   H2O + Product GLCNACASE_HS3, IdoA-Gal-Gal-Xyl-L-Ser (protein) => Product IDOURASE_HS3, Gal-Gal-Xyl-L-Ser (protein) + L-Iduronate  (extracellular)

29. Extracellular beta-galactosidase, heparin degradation, EC 3.2.1.23
   2 H2O + Product IDOURASE_HS3, Gal-Gal-Xyl-L-Ser (protein) => 2 D-Galactose + Undegradable product GALASE_HS, Xyl-L-Ser (protein)  (extracellular)
   Genes: BT_0290 or BT_0461 or BT_0757 or BT_0983 or BT_0992 or BT_0993 or BT_0996 or BT_1626 or BT_2190 or BT_2680 or BT_2922 or BT_2969 or BT_3092 or BT_3114 or BT_3179 or BT_3293 or BT_3340 or BT_3513 or BT_3654 or BT_4050 or BT_4152 or BT_4156 or BT_4160 or BT_4181 or BT_4241 or BT_4667 or BT_4684

Subsystem: Glycosaminoglycan Degradation